Cell Envelope Biosynthesis in an organism or community that the file does not name
Subsystem of SRR9275266.asm1 (Gibbons-Lab/2021_microbiome_course_data), a genome-scale metabolic model of an organism or community that the file does not name. It holds 48 reactions and 36 genes.
The model file names no subsystems; reactions are grouped by the subsystem or pathway that their identifiers have in BiGG, VMH, KEGG or MetaCyc, so a group may be only a fragment of its pathway.

reaction | equation | compartment | EC | gene rule | PMID
3-hydroxyacyl-[acyl-carrier-protein] dehydratase (n-C8:0) | (R)-3-Hydroxyoctanoyl-[acyl-carrier protein] -> H2O + Trans-Oct-2-enoyl-[acyl-carrier protein] | cytosol | 2.3.1.-, 2.3.1.85, 2.3.1.86, 4.2.1.58, 4.2.1.59, 4.2.1.61 | k79_309_233 | -
Enoyl-[acyl-carrier-protein] reductase (NADH) (n-C8:0) | H+ + Nicotinamide adenine dinucleotide - reduced + Trans-Oct-2-enoyl-[acyl-carrier protein] -> Nicotinamide adenine dinucleotide + Octanoyl-ACP (n-C8:0ACP) | cytosol | 2.3.1.- | k79_43_56 | -
Fatty-acyl-ACP hydrolase | H2O + Octanoyl-ACP (n-C8:0ACP) -> Acyl carrier protein + H+ + Octanoate (n-C8:0) | cytosol | 3.1.2.21 | k79_283_35 | -
Acyl-[acyl-carrier-protein] synthetase  (n-C14:1) | Acyl carrier protein + ATP + Tetradecenoate (n-C14:1) -> AMP + Diphosphate + Cis-tetradec-7-enoyl-[acyl-carrier protein] (n-C14:1) | cytosol | 6.2.1.20 | k79_290_48 or k79_304_81 or (k79_304_81 and k79_7_3) | -
Fatty-acyl-ACP hydrolase | H2O + Cis-tetradec-7-enoyl-[acyl-carrier protein] (n-C14:1) -> Acyl carrier protein + H+ + Tetradecenoate (n-C14:1) | cytosol | 3.1.2.14 | k79_283_35 | -
Acyl-[acyl-carrier-protein] synthetase  (n-C16:1) | Acyl carrier protein + ATP + Hexadecenoate (n-C16:1) -> AMP + Cis-hexadec-9-enoyl-[acyl-carrier protein] (n-C16:1) + Diphosphate | cytosol | - | k79_290_48 or k79_304_81 or (k79_304_81 and k79_7_3) | -
Fatty-acyl-ACP hydrolase | H2O + Cis-hexadec-9-enoyl-[acyl-carrier protein] (n-C16:1) -> Acyl carrier protein + H+ + Hexadecenoate (n-C16:1) | cytosol | 3.1.2.14 | k79_283_35 | -
Acyl-[acyl-carrier-protein] synthetase  (n-C12:0) | Acyl carrier protein + ATP + Dodecanoate (n-C12:0) -> AMP + Dodecanoyl-ACP (n-C12:0ACP) + Diphosphate | cytosol | 6.2.1. | k79_290_48 or k79_304_81 or (k79_304_81 and k79_7_3) | -
Fatty-acyl-ACP hydrolase | Dodecanoyl-ACP (n-C12:0ACP) + H2O -> Acyl carrier protein + Dodecanoate (n-C12:0) + H+ | cytosol | 3.1.2.21 | k79_283_35 | -
Acyl-[acyl-carrier-protein] synthetase  (n-C8:0) | Acyl carrier protein + ATP + Octanoate (n-C8:0) -> AMP + Octanoyl-ACP (n-C8:0ACP) + Diphosphate | cytosol | 6.2.1. | k79_290_48 or k79_304_81 or (k79_304_81 and k79_7_3) | -
D-alanine-D-alanine ligase (reversible) | 2 D-Alanine + ATP <-> ADP + D-Alanyl-D-alanine + H+ + Phosphate | cytosol | 6.3.2.4 | k79_144_7 | -
UDP-N-acetylmuramoyl-L-alanyl-D-glutamyl-meso-2,6-diaminopimeloyl-D-alanyl-D-alanine synthetase | D-Alanyl-D-alanine + ATP + UDP-N-acetylmuramoyl-L-alanyl-D-gamma-glutamyl-meso-2,6-diaminopimelate -> ADP + H+ + Phosphate + UDP-N-acetylmuramoyl-L-alanyl-D-glutamyl-meso-2,6-diaminopimeloyl-D-alanyl-D-alanine | cytosol | 6.3.2.10 | k79_152_12 or k79_309_146 | -
Phospho-N-acetylmuramoyl-pentapeptide-transferase (meso-2,6-diaminopimelate) | Undecaprenyl phosphate + UDP-N-acetylmuramoyl-L-alanyl-D-glutamyl-meso-2,6-diaminopimeloyl-D-alanyl-D-alanine -> Undecaprenyl-diphospho-N-acetylmuramoyl-L-alanyl-D-glutamyl-meso-2,6-diaminopimeloyl-D-alanyl-D-alanine + UMP | cytosol | 2.7.8.13 | k79_256_57 | -
UDP-N-acetylglucosamine-N-acetylmuramyl-(pentapeptide)pyrophosphoryl-undecaprenol N-acetylglucosamine transferase | UDP-N-acetyl-D-glucosamine + Undecaprenyl-diphospho-N-acetylmuramoyl-L-alanyl-D-glutamyl-meso-2,6-diaminopimeloyl-D-alanyl-D-alanine -> H+ + Undecaprenyl-diphospho-N-acetylmuramoyl-(N-acetylglucosamine)-L-ala-D-glu-meso-2,6-diaminopimeloyl-D-ala-D-ala + UDP | cytosol | 2.4.1.227 | k79_256_60 | -
Fatty-acid-CoA ligase (decanoate transport via vectoral Co-A coupling) | ATP [cytosol] + Coenzyme A [cytosol] + Decanoate (n-C10:0) [periplasm] + H+ [periplasm] -> AMP [cytosol] + Decanoyl-CoA (n-C10:0CoA) [cytosol] + H+ [cytosol] + Diphosphate [cytosol] | several | - | k79_117_33 or k79_117_46 or k79_144_28 or k79_290_48 or k79_7_3 | -
Fatty-acid-CoA thioesterase (decanoate) | Decanoyl-CoA (n-C10:0CoA) + H2O -> Coenzyme A + Decanoate (n-C10:0) + H+ | cytosol | 3.1.2.2 | - | -
Fatty-acid-CoA ligase (dodecanoate transport via vectoral Co-A coupling) | ATP [cytosol] + Coenzyme A [cytosol] + Dodecanoate (n-C12:0) [periplasm] + H+ [periplasm] -> AMP [cytosol] + Dodecanoyl-CoA (n-C12:0CoA) [cytosol] + H+ [cytosol] + Diphosphate [cytosol] | several | - | k79_117_33 or k79_117_46 or k79_144_28 or k79_290_48 or k79_7_3 | -
Fatty-acid-CoA thioesterase (dodecanoate) | Dodecanoyl-CoA (n-C12:0CoA) + H2O -> Coenzyme A + Dodecanoate (n-C12:0) + H+ | cytosol | 3.1.2.2 | - | -
Fatty-acid-CoA ligase (tetradecanoate transport via vectoral Co-A coupling) | ATP [cytosol] + Coenzyme A [cytosol] + H+ [periplasm] + Tetradecanoate (n-C14:0) [periplasm] -> AMP [cytosol] + H+ [cytosol] + Diphosphate [cytosol] + Tetradecanoyl-CoA (n-C14:0CoA) [cytosol] | several | - | k79_117_33 or k79_117_46 or k79_144_28 or k79_290_48 or k79_7_3 | -
Fatty-acid-CoA thioesterase (tetradecanoate) | H2O + Tetradecanoyl-CoA (n-C14:0CoA) -> Coenzyme A + H+ + Tetradecanoate (n-C14:0) | cytosol | 3.1.2.2 | - | -
Fatty-acid-CoA ligase (tetradecenoate transport via vectoral Co-A coupling) | ATP [cytosol] + Coenzyme A [cytosol] + H+ [periplasm] + Tetradecenoate (n-C14:1) [periplasm] -> AMP [cytosol] + H+ [cytosol] + Diphosphate [cytosol] + Tetradecenoyl-CoA (n-C14:1CoA) [cytosol] | several | - | k79_117_33 or k79_117_46 or k79_144_28 or k79_290_48 or k79_7_3 | -
Fatty-acid-CoA thioesterase (tetradecenoate) | H2O + Tetradecenoyl-CoA (n-C14:1CoA) -> Coenzyme A + H+ + Tetradecenoate (n-C14:1) | cytosol | - | - | -
Fatty-acid-CoA ligase (hexadecanoate transport via vectoral Co-A coupling) | ATP [cytosol] + Coenzyme A [cytosol] + H+ [periplasm] + Hexadecanoate (n-C16:0) [periplasm] -> AMP [cytosol] + H+ [cytosol] + Palmitoyl-CoA (n-C16:0CoA) [cytosol] + Diphosphate [cytosol] | several | - | k79_117_33 or k79_117_46 or k79_144_28 or k79_290_48 or k79_7_3 | -
Fatty-acid-CoA thioesterase (hexadecanoate) | H2O + Palmitoyl-CoA (n-C16:0CoA) -> Coenzyme A + H+ + Hexadecanoate (n-C16:0) | cytosol | 3.1.2.2, 3.1.2.22 | - | -
Fatty-acid-CoA ligase (hexadecenoate transport via vectoral Co-A coupling) | ATP [cytosol] + Coenzyme A [cytosol] + H+ [periplasm] + Hexadecenoate (n-C16:1) [periplasm] -> AMP [cytosol] + H+ [cytosol] + Hexadecenoyl-CoA (n-C16:1CoA) [cytosol] + Diphosphate [cytosol] | several | - | k79_117_33 or k79_117_46 or k79_144_28 or k79_290_48 or k79_7_3 | -
Fatty-acid-CoA thioesterase (hexadecenoate) | H2O + Hexadecenoyl-CoA (n-C16:1CoA) -> Coenzyme A + H+ + Hexadecenoate (n-C16:1) | cytosol | - | - | -
Fatty-acid-CoA ligase (octadecanoate transport via vectoral Co-A coupling) | ATP [cytosol] + Coenzyme A [cytosol] + H+ [periplasm] + Octadecanoate (n-C18:0) [periplasm] -> AMP [cytosol] + H+ [cytosol] + Diphosphate [cytosol] + Stearoyl-CoA (n-C18:0CoA) [cytosol] | several | - | k79_117_33 or k79_117_46 or k79_144_28 or k79_290_48 or k79_7_3 | -
Fatty-acid-CoA thioesterase (octadecanoate) | H2O + Stearoyl-CoA (n-C18:0CoA) -> Coenzyme A + H+ + Octadecanoate (n-C18:0) | cytosol | 3.1.2.2 | - | -
Fatty-acid-CoA ligase (octadecenoate transport via vectoral Co-A coupling) | ATP [cytosol] + Coenzyme A [cytosol] + H+ [periplasm] + Octadecenoate (n-C18:1) [periplasm] -> AMP [cytosol] + H+ [cytosol] + Octadecenoyl-CoA (n-C18:1CoA) [cytosol] + Diphosphate [cytosol] | several | - | k79_117_33 or k79_117_46 or k79_144_28 or k79_290_48 or k79_7_3 | -
Fatty-acid-CoA thioesterase (octadecenoate) | H2O + Octadecenoyl-CoA (n-C18:1CoA) -> Coenzyme A + H+ + Octadecenoate (n-C18:1) | cytosol | - | - | -
Fatty-acid-CoA ligase (hexanoate transport via vectoral Co-A coupling) | ATP [cytosol] + Coenzyme A [cytosol] + H+ [periplasm] + Hexanoate (n-C6:0) [periplasm] -> AMP [cytosol] + H+ [cytosol] + Hexanoyl-CoA (n-C6:0CoA) [cytosol] + Diphosphate [cytosol] | several | - | k79_117_33 or k79_117_46 or k79_144_28 or k79_290_48 or k79_7_3 | -
Fatty-acid-CoA thioesterase (hexanoate) | H2O + Hexanoyl-CoA (n-C6:0CoA) -> Coenzyme A + H+ + Hexanoate (n-C6:0) | cytosol | - | - | -
Fatty-acid-CoA ligase (octanoate transport via vectoral Co-A coupling) | ATP [cytosol] + Coenzyme A [cytosol] + H+ [periplasm] + Octanoate (n-C8:0) [periplasm] -> AMP [cytosol] + H+ [cytosol] + Octanoyl-CoA (n-C8:0CoA) [cytosol] + Diphosphate [cytosol] | several | - | k79_117_33 or k79_117_46 or k79_144_28 or k79_290_48 or k79_7_3 | -
Glucosamine-1-phosphate N-acetyltransferase | Acetyl-CoA + D-Glucosamine 1-phosphate -> N-Acetyl-D-glucosamine 1-phosphate + Coenzyme A + H+ | cytosol | 2.3.1.157, 2.3.1.4 | k79_207_4 or k79_260_35 | -
UDP-N-acetylglucosamine diphosphorylase | N-Acetyl-D-glucosamine 1-phosphate + H+ + UTP -> Diphosphate + UDP-N-acetyl-D-glucosamine | cytosol | 2.7.7.23 | k79_207_4 or k79_260_35 | -
UDP-N-acetylglucosamine 1-carboxyvinyltransferase | Phosphoenolpyruvate + UDP-N-acetyl-D-glucosamine -> Phosphate + UDP-N-acetyl-3-O-(1-carboxyvinyl)-D-glucosamine | cytosol | 2.5.1.7 | k79_194_85 | -
UDP-N-acetylenolpyruvoylglucosamine reductase | H+ + Nicotinamide adenine dinucleotide phosphate - reduced + UDP-N-acetyl-3-O-(1-carboxyvinyl)-D-glucosamine -> Nicotinamide adenine dinucleotide phosphate + UDP-N-acetylmuramate | cytosol | 1.3.1.98 | k79_43_43 or k79_58_3 | -
UDP-N-acetylmuramoyl-L-alanine synthetase | L-Alanine + ATP + UDP-N-acetylmuramate -> ADP + H+ + Phosphate + UDP-N-acetylmuramoyl-L-alanine | cytosol | 6.3.2.8 | k79_256_58 or k79_256_61 | -
UDP-N-acetylmuramoyl-L-alanyl-D-glutamate synthetase | ATP + D-Glutamate + UDP-N-acetylmuramoyl-L-alanine -> ADP + H+ + Phosphate + UDP-N-acetylmuramoyl-L-alanyl-D-glutamate | cytosol | 6.3.2.9 | k79_256_58 | -
UDP-N-acetylmuramoyl-L-alanyl-D-glutamyl-meso-2,6-diaminopimelate synthetase | Meso-2,6-Diaminoheptanedioate + ATP + UDP-N-acetylmuramoyl-L-alanyl-D-glutamate -> ADP + H+ + Phosphate + UDP-N-acetylmuramoyl-L-alanyl-D-gamma-glutamyl-meso-2,6-diaminopimelate | cytosol | 6.3.2.13 | k79_256_56 | -
UTP-glucose-1-phosphate uridylyltransferase (irreversible) | D-Glucose 1-phosphate + H+ + UTP -> Diphosphate + UDPglucose | cytosol | 2.7.7.64, 2.7.7.9 | k79_166_22 or k79_36_58 | -
Glutamine-fructose-6-phosphate transaminase | D-Fructose 6-phosphate + L-Glutamine -> D-Glucosamine 6-phosphate + L-Glutamate | cytosol | 2.6.1.16 | k79_37_6 | -
Phosphoglucosamine mutase | D-Glucosamine 1-phosphate <-> D-Glucosamine 6-phosphate | cytosol | 5.4.2.10 | k79_232_3 or k79_43_65 | -
Glutamate racemase | D-Glutamate <-> L-Glutamate | cytosol | 5.1.1.3 | k79_144_15 | -
Mannose-1-phosphate guanylyltransferase (GDP) | GDP + H+ + D-Mannose 1-phosphate -> GDP-D-mannose + Phosphate | cytosol | 2.7.7.22 | k79_202_9 or k79_304_1 or k79_9_39 | -
Myo-inositol 1-phosphatase | H2O + 1D-myo-Inositol 1-phosphate -> Myo-Inositol + Phosphate | cytosol | 3.1.3.25 | k79_210_8 or k79_291_3 or k79_96_3 | -
Undecaprenyl-diphosphatase | H2O + Undecaprenyl diphosphate -> H+ + Phosphate + Undecaprenyl phosphate | cytosol | - | k79_218_8 or k79_44_16 | -
Undecaprenyl-diphosphatase (periplasm) | H2O + Undecaprenyl diphosphate -> H+ + Phosphate + Undecaprenyl phosphate | extracellular space | - | k79_44_16 | -

Genes: k79_309_233, k79_290_48, k79_304_81, k79_7_3, k79_144_7, k79_43_56, k79_283_35, k79_117_33, k79_117_46, k79_144_28, k79_207_4, k79_260_35, k79_166_22, k79_36_58, k79_37_6, k79_144_15, k79_202_9, k79_304_1, k79_9_39, k79_210_8, k79_291_3, k79_96_3, k79_256_57, k79_232_3, k79_43_65, k79_256_56, k79_194_85, k79_256_60, k79_256_58, k79_256_61, k79_43_43, k79_58_3, k79_218_8, k79_44_16, k79_152_12, k79_309_146